RPMI_8226 (SysBioChalmers/EnzymeConstrained_humanModels): Glycosphingolipid biosynthesis-ganglio series
Organism: Homo sapiens
29 reactions and 20 genes.

- LacCer pool + UDP-N-acetyl-D-galactosamine → GA2 + H+ + UDP in the cytosol. (N-Acetylneuraminyl)-Galactosylglucosylceramide N-Acetylgalactosaminyltransferase (EC 2.4.1.92), encoded by B4GALNT1.
- GA2 + UDP-galactose → GA1 + H+ + UDP in the cytosol. Ganglioside Galactosyltransferase (EC 2.4.1.62), encoded by B3GALT4.
- CMP-N-acetylneuraminate + GA1 → CMP + GM1b + H+ in the cytosol. Beta-Galactoside Alpha-2, 3-Sialyltransferase (EC 2.4.99.4), encoded by ST3GAL1 or ST3GAL4 or ST3GAL2.
- CMP-N-acetylneuraminate + GM1b → CMP + GD1a + H+ in the cytosol. HMR 0823 (EC 2.4.99.-, 2.4.99.7), encoded by ST6GALNAC5 or ST6GALNAC4 or ST6GALNAC6.
- GD1a + H2O → GM1 + N-acetylneuraminate in the cytosol. HMR_0838 (EC 3.2.1.18), encoded by NEU3 or NEU1.
- GM1 + H2O → galactose + GM2 in the cytosol. Beta-Galactosidase (EC 3.2.1.23), encoded by LCT and GLB1L and GLB1 and TMPPE.
- GM2 + H2O → GM3 + N-acetylgalactosamine in the cytosol. Beta-N-Acetylhexosaminidase (EC 3.2.1.52), encoded by HEXB or HEXD or HEXA.
- GM3 + H2O → LacCer pool + N-acetylneuraminate in the cytosol. Exo-Alpha-Sialidase (EC 3.2.1.18), encoded by NEU3 or NEU1.
- CMP-N-acetylneuraminate + LacCer pool → CMP + GM3 + H+ in the cytosol. Lactosylceramide Alpha-2, 3-Sialyltransferase (EC 2.4.99.9), encoded by ST3GAL5.
- GM3 + UDP-N-acetyl-D-galactosamine → GM2 + UDP in the cytosol. (N-Acetylneuraminyl)-Galactosylglucosylceramide N-Acetylgalactosaminyltransferase (EC 2.4.1.92), encoded by B4GALNT1.
- GM2 + H2O → GA2 + N-acetylneuraminate in the cytosol. HMR_0850 (EC 3.2.1.18), encoded by NEU3 or NEU1.
- GA2 + H2O → LacCer pool + N-acetylgalactosamine in the cytosol. Beta-N-Acetylhexosaminidase (EC 3.2.1.52), encoded by HEXB or HEXD or HEXA.
- CMP-N-acetylneuraminate + GA2 → CMP + GM2 in the cytosol. Lactosylceramide Alpha-2, 3-Sialyltransferase (EC 2.4.99.9), encoded by ST3GAL5.
- CMP-N-acetylneuraminate + GM2 → CMP + GD2 in the cytosol. Alpha-N-Acetylneuraminate Alpha-2, 8-Sialyltransferase (EC 2.4.99.8), encoded by ST8SIA1.
- CMP-N-acetylneuraminate + GM3 → CMP + GD3 + H+ in the cytosol. Alpha-N-Acetylneuraminate Alpha-2, 8-Sialyltransferase (EC 2.4.99.8), encoded by ST8SIA1.
- GD3 + UDP-N-acetyl-D-galactosamine → GD2 + H+ + UDP in the cytosol. (N-Acetylneuraminyl)-Galactosylglucosylceramide N-Acetylgalactosaminyltransferase (EC 2.4.1.92), encoded by B4GALNT1.
- CMP-N-acetylneuraminate + GD3 → CMP + GT3 + H+ in the cytosol. Alpha-N-Acetylneuraminate Alpha-2, 8-Sialyltransferase (EC 2.4.99.8, 2.4.99.-), encoded by ST8SIA1.
- GT3 + UDP-N-acetyl-D-galactosamine → GT2 + H+ + UDP in the cytosol. HMR_0856 (EC 2.4.1.92), encoded by B4GALNT1.
- CMP-N-acetylneuraminate + GM1 → CMP + GD1a in the cytosol. Beta-Galactoside Alpha-2, 3-Sialyltransferase (EC 2.4.99.4), encoded by ST3GAL1 or ST3GAL4 or ST3GAL2.
- CMP-N-acetylneuraminate + GD1a → CMP + GT1a + H+ in the cytosol. HMR 0839 (EC 2.4.99.-), encoded by ST8SIA5.
- CMP-N-acetylneuraminate + GT1a → CMP + GQ1b + H+ in the cytosol. Alpha-N-Acetylneuraminate Alpha-2, 8-Sialyltransferase (EC 2.4.99.8), encoded by ST8SIA1.
- GQ1b + H2O → GT1b + N-acetylneuraminate in the cytosol. Exo-Alpha-Sialidase (EC 3.2.1.18), encoded by NEU3 or NEU1.
- GT1b + H2O → GD1b + N-acetylneuraminate in the cytosol. HMR_0845 (EC 3.2.1.18), encoded by NEU3 or NEU1.
- CMP-N-acetylneuraminate + GD1b → CMP + GT1b + H+ in the cytosol. Beta-Galactoside Alpha-2, 3-Sialyltransferase (EC 2.4.99.4), encoded by ST3GAL1 or ST3GAL4 or ST3GAL2.
- CMP-N-acetylneuraminate + GT1b → CMP + GQ1balpha + H+ in the cytosol. HMR 0848 (EC 2.4.99.-), encoded by ST6GALNAC6.
- CMP-N-acetylneuraminate + GD1a → CMP + GT1b + H+ in the cytosol. Alpha-N-Acetylneuraminate Alpha-2, 8-Sialyltransferase (EC 2.4.99.8), encoded by ST8SIA1.
- CMP-N-acetylneuraminate + GM1 → CMP + GD1b in the cytosol. Alpha-N-Acetylneuraminate Alpha-2, 8-Sialyltransferase (EC 2.4.99.8), encoded by ST8SIA1.
- GA1 + H2O → GA2 + galactose in the cytosol. Beta-Galactosidase (EC 3.2.1.23), encoded by LCT and GLB1L and GLB1 and TMPPE.
- CMP-N-acetylneuraminate + GA1 → CMP + GM1 in the cytosol. Lactosylceramide Alpha-2, 3-Sialyltransferase (EC 2.4.99.9), encoded by ST3GAL5.

Genes: B4GALNT1, B3GALT4, ST3GAL1, ST3GAL4, ST3GAL2, LCT, GLB1L, GLB1, TMPPE, ST3GAL5, HEXB, HEXD, HEXA, ST6GALNAC5, ST6GALNAC4, ST6GALNAC6, NEU3, NEU1, ST8SIA5, ST8SIA1